One subsystem of SRR9274992.asm1 (Gibbons-Lab/2021_microbiome_course_data), a genome-scale metabolic model of an organism or community that the file does not name: 27 reactions and 19 genes.
The model file names no subsystems; reactions are grouped by the subsystem or pathway that their identifiers have in BiGG, VMH, KEGG or MetaCyc, so a group may be only a fragment of its pathway.

- 1,2-Dihydroxy-5-(methylthio)pent-1-en-3-one + O2 -> 4-Methylthio-2-oxobutanoate + Formate + H+ in the cytosol. Acireductone dioxygenase (EC 1.13.11.54), no gene assigned.
- 4-Methylthio-2-oxobutanoate + L-Glutamate <-> 2-Oxoglutarate + H+ + L-Methionine in the cytosol. Methionine transaminase (EC 2.6.1.5, 2.6.1.57), encoded by k141_23_28.
- ATP + H2O + L-Methionine -> S-Adenosyl-L-methionine + Phosphate + Diphosphate in the cytosol. Methionine adenosyltransferase (EC 2.5.1.6), encoded by k141_26_63.
- S-Adenosyl-L-methionine + L-Homocysteine -> S-Adenosyl-L-homocysteine + H+ + L-Methionine in the cytosol. Homocysteine S-methyltransferase (EC 2.1.1.10), encoded by k141_6_25.
- S-Adenosyl-L-homocysteine + H2O -> Adenine + S-Ribosyl-L-homocysteine in the cytosol. S-adenosylhomocysteine nucleosidase (EC 3.2.2.9), encoded by k141_41_36 or k141_49_170.
- S-Ribosyl-L-homocysteine -> 4,5-dihydroxy-2,3-pentanedione + L-Homocysteine in the cytosol. S-ribosylhomocysteine cleavage enzyme (EC 4.4.1.21), encoded by k141_49_174.
- S-Adenosyl-L-homocysteine + H2O <-> Adenosine + L-Homocysteine in the cytosol. Adenosylhomocysteinase (EC 3.3.1.1), encoded by k141_49_136.
- L-Homocysteine + L-Serine -> L-Cystathionine + H2O in the cytosol. Cystathionine beta synthase (EC 4.2.1.22), encoded by k141_49_178.
- L-Cystathionine + H2O -> 2-Oxobutanoate + L-Cysteine + Ammonium in the cytosol. Cystathionine g lyase (EC 4.4.1.1), encoded by k141_43_36 or k141_49_177.
- O Acetyl L homoserine + L-Cysteine <-> Acetate + L-Cystathionine + H+ in the cytosol. Metb1 (rev) (EC 2.5.1.48), encoded by k141_43_36.
- Acetate + H+ + L-Homocysteine + Sulfite + Oxidized thioredoxin -> O Acetyl L homoserine + Reduced thioredoxin + Thiosulfate in the cytosol. HCYSS2, encoded by k141_29_93.
- O Acetyl L homoserine + Methanethiol -> Acetate + H+ + L-Methionine in the cytosol. O acetylhomoserine  thiol  lyase (EC 2.5.1.49), encoded by k141_29_93.
- H2O + L-Methionine -> 2-Oxobutanoate + Methanethiol + Ammonium in the cytosol. Methionine g lyase (EC 4.4.1.11), encoded by k141_30_68 or k141_43_36 or k141_49_177.
- L-Homocysteine + 5 Methyltetrahydropteroyltri L glutamate C25H36N8O12 <-> Tetrahydropteroyltri L glutamate C24H34N8O12 + L-Methionine in the cytosol. MS_1, encoded by k141_49_58.
- O Acetyl L homoserine + Hydrogen sulfide -> Acetate + H+ + L-Homocysteine in the cytosol. O acetylhomoserine  thiol  lyase (EC 2.5.1.49), encoded by k141_29_93 or k141_30_68 or k141_43_36.
- L-Homocysteine + S-Methyl-L-methionine -> H+ + 2 L-Methionine in the cytosol. Homocysteine Methyltransferase (EC 2.1.1.10), no gene assigned.
- 5-Methyltetrahydrofolate + L-Homocysteine -> H+ + L-Methionine + 5,6,7,8-Tetrahydrofolate in the cytosol. Methionine synthase (EC 2.1.1.13), encoded by k141_40_19.
- L-Homocysteine + 5 Methyltetrahydropteroyltri L glutamate C25H36N8O12 -> Tetrahydropteroyltri L glutamate C24H34N8O12 + L-Methionine in the cytosol. 5 methyltetrahydropteroyltriglutamate homocysteine S methyltransferase (EC 2.1.1.14), encoded by k141_40_19.
- Hydrogen sulfide + O-Succinyl-L-homoserine <-> L-Homocysteine + Succinate + H+ in the cytosol. O succinylhomoserine lyase  H2S (EC 2.5.1.-, 2.5.1.48), encoded by k141_43_36 or k141_49_177.
- Hydrogen sulfide + O-Succinyl-L-homoserine <-> H+ + L-Homocysteine + Succinate in the cytosol. O-succinylhomoserine lyase (H2S) (EC 2.5.1.-, 2.5.1.48), encoded by k141_29_93 or k141_43_36.
- L-Methionine Sulfoxide + Reduced thioredoxin -> H2O + L-Methionine + Oxidized thioredoxin in the cytosol. L-methionine-S-oxide reductase (EC 1.8.4.13, 1.8.4.14), encoded by k141_23_82.
- L-methionine-R-sulfoxide + Reduced thioredoxin -> H2O + L-Methionine + Oxidized thioredoxin in the cytosol. L-methionine-R-sulfoxide reductase (EC 1.8.4.14), encoded by k141_23_82.
- L-Cystathionine + H2O -> L-Homocysteine + Ammonium + Pyruvate in the cytosol. Cystathionine b-lyase (EC 4.4.1.8), encoded by k141_26_73 or k141_3_25 or k141_40_34 or k141_43_36 or k141_49_177.
- L-Cysteine + O-Succinyl-L-homoserine -> L-Cystathionine + H+ + Succinate in the cytosol. O-succinylhomoserine lyase (L-cysteine) (EC 2.5.1.48), encoded by k141_29_93 or k141_43_36 or k141_49_177.
- Acetyl-CoA + L-Homoserine -> O Acetyl L homoserine + Coenzyme A in the cytosol. Homoserine O trans acetylase (EC 2.3.1.31), encoded by k141_29_93 or k141_41_92.
- L-Homoserine + Succinyl-CoA -> Coenzyme A + O-Succinyl-L-homoserine in the cytosol. Homoserine O-succinyltransferase (EC 2.3.1.46), encoded by k141_41_92.
- H2O + O-Succinyl-L-homoserine -> 2-Oxobutanoate + H+ + Ammonium + Succinate in the cytosol. O succinylhomoserine lyase  elimination   reversible (EC 2.5.1.48, 4.2.99.9), encoded by k141_43_36 or k141_49_177.

Genes: k141_41_36, k141_49_170, k141_49_136, k141_29_93, k141_30_68, k141_43_36, k141_23_28, k141_49_177, k141_26_73, k141_3_25, k141_40_34, k141_49_178, k141_6_25, k141_41_92, k141_26_63, k141_40_19, k141_23_82, k141_49_58, k141_49_174

Subsystem: Methionine Metabolism